A. oryzae genome-scale model (opencobra/cobratoolbox): Mevalonate pathway
Organism: an organism or community that the file does not name
26 reactions and 23 genes.

1. Acylglycerol lipase (r1460), EC 3.1.1.23
   H2O_H2O + 1-monoglycerides_C4H7O4R => 0.272 palmitate_C16H32O2 + 0.0051 hexadecenoate_C16H29O2 + 0.0304 stearate_C18H36O2 + 0.1534 oleic acid_C18H34O2 + 0.5573 linoleate_C18H32O2 + 0.0404 octadecatrienoic acid_C18H30O2 + glycerol_C3H8O3  (cytosol)

2. Acylglycerol lipase (r1462), EC 3.1.1.23
   H2O_H2O + 1-monoglycerides_C4H7O4R => free fatty acids + glycerol_C3H8O3  (cytosol)

3. Acetyl-CoA-acetyltransferase (r1463), EC 2.3.1.9
   2 acetyl-CoA_C23H38N7O17P3S <=> acetoacetyl-CoA_C25H40N7O18P3S + coenzyme A_C21H36N7O16P3S  (mitochondria)
   Genes: AO090103000406

4. Acetyl-CoA-acetyltransferase (r1464), EC 2.3.1.9
   2 acetyl-CoA_C23H38N7O17P3S <=> acetoacetyl-CoA_C25H40N7O18P3S + coenzyme A_C21H36N7O16P3S  (peroxisome)
   Genes: AO090103000012

5. Mevalonate kinase (r1470), EC 2.7.1.36
   ATP_C10H16N5O13P3 + (R)-mevalonate_C6H12O4 => ADP_C10H15N5O10P2 + (R)-5-phosphomevalonate_C6H13O7P  (cytosol)
   Genes: AO090023000793

6. Phosphomevalonate kinase (r1471), EC 2.7.4.2
   ATP_C10H16N5O13P3 + (R)-5-phosphomevalonate_C6H13O7P => ADP_C10H15N5O10P2 + (R)-5-diphosphomevalonate_C6H14O10P2  (cytosol)
   Genes: AO090010000471

7. Diphosphomevalonate decarboxylase (r1472), EC 4.1.1.33
   ATP_C10H16N5O13P3 + (R)-5-diphosphomevalonate_C6H14O10P2 => ADP_C10H15N5O10P2 + CO2_CO2 + isopentenyl diphosphate_C5H12O7P2 + phosphate_H3O4P  (cytosol)
   Genes: AO090023000862

8. Isopentenyl-diphosphate delta-isomerase (r1473), EC 5.3.3.2
   isopentenyl diphosphate_C5H12O7P2 <=> dimethylallyl diphosphate_C5H12O7P2  (cytosol)
   Genes: AO090023000500

9. Isopentenyl-diphosphate delta-isomerase (r1474), EC 5.3.3.2
   isopentenyl diphosphate_C5H12O7P2 <=> dimethylallyl diphosphate_C5H12O7P2  (cytosol)
   Genes: AO090023000391

10. Farnesyl-pyrophosphate synthetase (r1475), EC 2.5.1.1
   dimethylallyl diphosphate_C5H12O7P2 + isopentenyl diphosphate_C5H12O7P2 => geranyl diphosphate_C10H20O7P2 + diphosphate_H4O7P2  (cytosol)
   Genes: AO090102000358

11. Farnesyl-pyrophosphate synthetase (r1476), EC 2.5.1.10
   geranyl diphosphate_C10H20O7P2 + isopentenyl diphosphate_C5H12O7P2 => 2-trans,6-trans-farnesyl diphosphate_C15H28O7P2 + diphosphate_H4O7P2  (cytosol)
   Genes: AO090102000358

12. Geranylgeranylpyrophosphate synthetase (r1477), EC 2.5.1.29
   2-trans,6-trans-farnesyl diphosphate_C15H28O7P2 + isopentenyl diphosphate_C5H12O7P2 => geranylgeranyl diphosphate_C20H36O7P2 + diphosphate_H4O7P2  (cytosol)
   Genes: AO090001000268

13. Geranylgeranylpyrophosphate synthetase (r1478), EC 2.5.1.29
   2-trans,6-trans-farnesyl diphosphate_C15H28O7P2 + isopentenyl diphosphate_C5H12O7P2 => geranylgeranyl diphosphate_C20H36O7P2 + diphosphate_H4O7P2  (cytosol)
   Genes: AO090012000573

14. Geranylgeranylpyrophosphate synthetase (r1479), EC 2.5.1.29
   2-trans,6-trans-farnesyl diphosphate_C15H28O7P2 + isopentenyl diphosphate_C5H12O7P2 => geranylgeranyl diphosphate_C20H36O7P2 + diphosphate_H4O7P2  (cytosol)
   Genes: AO090023000070

15. Geranylgeranylpyrophosphate synthetase (r1480), EC 2.5.1.29
   2-trans,6-trans-farnesyl diphosphate_C15H28O7P2 + isopentenyl diphosphate_C5H12O7P2 => geranylgeranyl diphosphate_C20H36O7P2 + diphosphate_H4O7P2  (cytosol)
   Genes: AO090038000495

16. Geranylgeranylpyrophosphate synthetase (r1481), EC 2.5.1.29
   2-trans,6-trans-farnesyl diphosphate_C15H28O7P2 + isopentenyl diphosphate_C5H12O7P2 => geranylgeranyl diphosphate_C20H36O7P2 + diphosphate_H4O7P2  (cytosol)
   Genes: AO090113000170

17. Geranylgeranylpyrophosphate synthetase (r1482), EC 2.5.1.29
   2-trans,6-trans-farnesyl diphosphate_C15H28O7P2 + isopentenyl diphosphate_C5H12O7P2 => geranylgeranyl diphosphate_C20H36O7P2 + diphosphate_H4O7P2  (cytosol)
   Genes: AO090120000064

18. Geranylgeranylpyrophosphate synthetase (r1483), EC 2.5.1.29
   2-trans,6-trans-farnesyl diphosphate_C15H28O7P2 + isopentenyl diphosphate_C5H12O7P2 => geranylgeranyl diphosphate_C20H36O7P2 + diphosphate_H4O7P2  (cytosol)
   Genes: AO090701000221

19. Geranylgeranylpyrophosphate synthetase (r1484), EC 2.5.1.29
   2-trans,6-trans-farnesyl diphosphate_C15H28O7P2 + isopentenyl diphosphate_C5H12O7P2 => geranylgeranyl diphosphate_C20H36O7P2 + diphosphate_H4O7P2  (cytosol)
   Genes: AO090009000093

20. Geranylgeranylpyrophosphate synthetase (r1485), EC 2.5.1.29
   2-trans,6-trans-farnesyl diphosphate_C15H28O7P2 + isopentenyl diphosphate_C5H12O7P2 => geranylgeranyl diphosphate_C20H36O7P2 + diphosphate_H4O7P2  (cytosol)
   Genes: AO090012000686

21. Di-trans,poly-cis-decaprenylcistransferase (r1486), EC 2.5.1.31
   2-trans,6-trans-farnesyl diphosphate_C15H28O7P2 + isopentenyl diphosphate_C5H12O7P2 => diphosphate_H4O7P2 + 2-cis,6-trans,10-trans-geranylgeranyl diphosphate_C20H36O7P2  (cytosol)
   Genes: ZY088142

22. Acetyl-CoA-acetyltransferase (r1465), EC 2.3.1.9
   2 acetyl-CoA_C23H38N7O17P3S <=> acetoacetyl-CoA_C25H40N7O18P3S + coenzyme A_C21H36N7O16P3S  (cytosol)
   Genes: AO090023000421

23. Hydroxymethylglutaryl-CoA synthase (r1466), EC 2.3.3.10
   coenzyme A_C21H36N7O16P3S + (S)-3-hydroxy-3-methylglutaryl-CoA_C27H44N7O20P3S <=> acetoacetyl-CoA_C25H40N7O18P3S + acetyl-CoA_C23H38N7O17P3S  (cytosol)
   Genes: AO090003000611

24. Hydroxymethylglutaryl-CoA synthase (r1467), EC 2.3.3.10
   coenzyme A_C21H36N7O16P3S + (S)-3-hydroxy-3-methylglutaryl-CoA_C27H44N7O20P3S <=> acetoacetyl-CoA_C25H40N7O18P3S + acetyl-CoA_C23H38N7O17P3S  (cytosol)
   Genes: AO090010000487

25. HMG-CoA reductase (r1468), EC 1.1.1.34
   coenzyme A_C21H36N7O16P3S + (R)-mevalonate_C6H12O4 + 2 NADP(+)_C21H28N7O17P3 <=> (S)-3-hydroxy-3-methylglutaryl-CoA_C27H44N7O20P3S + 2 NADPH_C21H30N7O17P3  (cytosol)
   Genes: AO090103000311

26. HMG-CoA reductase (r1469), EC 1.1.1.34
   coenzyme A_C21H36N7O16P3S + (R)-mevalonate_C6H12O4 + 2 NADP(+)_C21H28N7O17P3 <=> (S)-3-hydroxy-3-methylglutaryl-CoA_C27H44N7O20P3S + 2 NADPH_C21H30N7O17P3  (cytosol)
   Genes: AO090120000217

Genes: AO090103000406, AO090103000012, AO090023000421, AO090003000611, AO090010000487, AO090103000311, AO090120000217, AO090023000793, AO090010000471, AO090023000862, AO090023000500, AO090023000391, AO090102000358, AO090001000268, AO090012000573, AO090023000070, AO090038000495, AO090113000170, AO090120000064, AO090701000221, AO090009000093, AO090012000686, ZY088142